One subsystem of SRR9205571.asm1 (Gibbons-Lab/2021_microbiome_course_data), a genome-scale metabolic model of an organism or community that the file does not name: 21 reactions and 25 genes.
The model file names no subsystems; reactions are grouped by the subsystem or pathway that their identifiers have in BiGG, VMH, KEGG or MetaCyc, so a group may be only a fragment of its pathway.

1. 3-deoxy-D-arabino-heptulosonate 7-phosphate synthetase, EC 2.5.1.54
   D-Erythrose 4-phosphate + H2O + Phosphoenolpyruvate → 2-Dehydro-3-deoxy-D-arabino-heptonate 7-phosphate + Phosphate  (cytosol)
   Genes: k141_25_86
   Rhea 14717, 14718; KEGG R01826; MetaNetX MNXR97218

2. 3-dehydroquinate synthase, EC 4.2.3.4
   2-Dehydro-3-deoxy-D-arabino-heptonate 7-phosphate → 3-Dehydroquinate + Phosphate  (cytosol)
   Genes: k141_25_129 or k141_61_60
   Rhea 21968, 21969; KEGG R03083; MetaNetX MNXR97447

3. 3-dehydroquinate dehydratase, irreversible, EC 4.2.1.10
   3-Dehydroquinate → 3-Dehydroshikimate + H2O  (cytosol)
   Genes: k141_101_102 or k141_61_60 or k141_62_92
   Rhea 21096, 21097; KEGG R03084; MetaNetX MNXR97449

4. Shikimate dehydrogenase, EC 1.1.1.25, 1.1.1.282
   3-Dehydroshikimate + H+ + NADPH ⇌ NADP+ + Shikimate  (cytosol)
   Genes: k141_38_98 or k141_61_60
   Rhea 17737, 17738; KEGG R02413; MetaNetX MNXR104378

5. Shikimate kinase, EC 2.7.1.71
   ATP + Shikimate → ADP + H+ + Shikimate 5-phosphate  (cytosol)
   Genes: k141_25_129 or k141_34_421 or k141_61_60
   Rhea 13121, 13122; KEGG R02412; MetaNetX MNXR104379

6. 3-phosphoshikimate 1-carboxyvinyltransferase, EC 2.5.1.19
   Phosphoenolpyruvate + Shikimate 5-phosphate ⇌ 5-O-(1-Carboxyvinyl)-3-phosphoshikimate + Phosphate  (cytosol)
   Genes: k141_61_60
   Rhea 21256, 21257; KEGG R03460; MetaNetX MNXR103226

7. Chorismate synthase, EC 4.2.3.5
   5-O-(1-Carboxyvinyl)-3-phosphoshikimate → Chorismate + Phosphate  (cytosol)
   Genes: k141_15_9
   Rhea 21020, 21021; KEGG R01714; MetaNetX MNXR96709

8. Anthranilate synthase, EC 4.1.3.27
   Chorismate + L-Glutamine → Anthranilate + L-Glutamate + H+ + Pyruvate  (cytosol)
   Genes: k141_29_53 or k141_29_54 or (k141_29_51 and k141_29_54) or (k141_29_52 and k141_29_54) or (k141_29_53 and k141_29_54)
   Rhea 21732, 21733; KEGG R00986; MetaNetX MNXR95843

9. Anthranilate phosphoribosyltransferase, EC 2.4.2.18
   Anthranilate + 5-Phospho-alpha-D-ribose 1-diphosphate → Diphosphate + N-(5-Phospho-D-ribosyl)anthranilate  (cytosol)
   Genes: k141_29_52 or k141_29_53 or k141_29_54
   Rhea 11768, 11769; KEGG R01073; MetaNetX MNXR95842

10. Phosphoribosylanthranilate isomerase (irreversible), EC 5.3.1.24
   N-(5-Phospho-D-ribosyl)anthranilate → 1-(2-Carboxyphenylamino)-1-deoxy-D-ribulose 5-phosphate  (cytosol)
   Genes: k141_29_50 or k141_29_51 or k141_77_46
   Rhea 21540, 21541; KEGG R03509; MetaNetX MNXR103156

11. Indole-3-glycerol-phosphate synthase, EC 4.1.1.48
   1-(2-Carboxyphenylamino)-1-deoxy-D-ribulose 5-phosphate + H+ → C'-(3-Indolyl)-glycerol 3-phosphate + CO2 + H2O  (cytosol)
   Genes: k141_29_51
   Rhea 23476, 23477; KEGG R03508; MetaNetX MNXR100814

12. Tryptophan synthase (indoleglycerol phosphate), EC 4.2.1.20
   C'-(3-Indolyl)-glycerol 3-phosphate + L-Serine → Glyceraldehyde 3-phosphate + H2O + L-Tryptophan  (cytosol)
   Genes: k141_29_49 or k141_29_55 or (k141_101_155 and k141_29_49) or (k141_29_49 and k141_29_55) or (k141_101_155 and k141_29_49 and k141_29_55)
   Rhea 10532, 10533; KEGG R02722; MetaNetX MNXR104343

13. Tryptophan synthase (indoleglycerol phosphate), EC 4.1.2.8, 4.2.1.20
   C'-(3-Indolyl)-glycerol 3-phosphate → Glyceraldehyde 3-phosphate + Indole  (cytosol)
   Genes: k141_29_49 or k141_29_55 or (k141_29_49 and k141_29_55)
   Rhea 14081, 14082; KEGG R02340; MetaNetX MNXR99889

14. Tryptophan synthase (indole), EC 4.2.1.122, 4.2.1.20
   Indole + L-Serine → H2O + L-Tryptophan  (cytosol)
   Genes: k141_101_155 or k141_29_55 or (k141_29_49 and k141_29_55)
   Rhea 26434, 26435; KEGG R00674; MetaNetX MNXR104946

15. Phenylalanine transaminase, EC 2.6.1.1, 2.6.1.5, 2.6.1.57, 2.6.1.9
   2-Oxoglutarate + L-Phenylalanine ⇌ L-Glutamate + Phenylpyruvate  (cytosol)
   Genes: k141_101_328 or k141_25_87 or k141_34_394 or k141_87_100 or k141_95_32 or (k141_29_65 and k141_34_394)
   Rhea 25152, 25153; KEGG R00694; MetaNetX MNXR126234

16. Tyrosine transaminase, EC 2.6.1.1, 2.6.1.5, 2.6.1.57, 2.6.1.9
   2-Oxoglutarate + L-Tyrosine ⇌ 3-(4-Hydroxyphenyl)pyruvate + L-Glutamate  (cytosol)
   Genes: k141_101_328 or k141_25_87 or k141_34_394 or k141_87_100 or k141_95_32 or (k141_29_65 and k141_34_394)
   Rhea 15093, 15094; KEGG R00734; MetaNetX MNXR105000

17. Tyrosine transaminase  irreversible, EC 2.6.1.1, 2.6.1.5, 2.6.1.57, 2.6.1.9
   3-(4-Hydroxyphenyl)pyruvate + L-Glutamate → 2-Oxoglutarate + L-Tyrosine  (cytosol)
   Genes: k141_101_328 or k141_95_32
   Rhea 15093, 15094; KEGG R00734; MetaNetX MNXR105000

18. Chorismate mutase, EC 5.4.99.5
   Chorismate → Prephenate  (cytosol)
   Genes: k141_25_85 or k141_25_86 or k141_25_88
   Rhea 13897, 13898; KEGG R01715; MetaNetX MNXR96708

19. Prephenate dehydrogenase, EC 1.3.1.12
   NAD+ + Prephenate → 3-(4-Hydroxyphenyl)pyruvate + CO2 + NADH  (cytosol)
   Genes: k141_25_85
   Rhea 13869, 13870; KEGG R01728; MetaNetX MNXR103121

20. Prephenate dehydratase, EC 4.2.1.51, 4.2.1.91
   H+ + Prephenate → CO2 + H2O + Phenylpyruvate  (cytosol)
   Genes: k141_25_88
   Rhea 21648, 21649; KEGG R01373; MetaNetX MNXR126086

21. Indole 3 pyruvate decarboxylase, EC 4.1.1.43, 4.1.1.74
   H+ + Indolepyruvate ⇌ CO2 + Indole 3 acetaldehyde  (cytosol)
   Rhea 18017, 18018; KEGG R01974; MetaNetX MNXR100837

Subsystem: Tyrosine, Tryptophan, and Phenylalanine Metabolism